Glycine, serine and threonine metabolism in an organism or community that the file does not name
Subsystem of bin34_IDBA_re-assembly_contigs.fa_assembly.RAST.mdl (vicru93/Community-scale-metabolic-modelling-in-AD), a genome-scale metabolic model of an organism or community that the file does not name. It holds 20 reactions and 47 genes.
The model file names no subsystems; reactions are grouped by the subsystem or pathway that their identifiers have in BiGG, VMH, KEGG or MetaCyc, so a group may be only a fragment of its pathway.

1. ATP:L-aspartate 4-phosphotransferase (rxn00337_c0), EC 2.7.2.4
   ATP + L-Aspartate <-> ADP + 4-Phospho-L-aspartate  (cytosol)
   Genes: bin34_IDBA_re-assembly_contigs.fa_assembly.RAST.CDS.1815_mRNA and bin34_IDBA_re-assembly_contigs.fa_assembly.RAST.CDS.1815

2. L-Aspartate-4-semialdehyde:NADP+ oxidoreductase (phosphorylating) (rxn01643_c0), EC 1.2.1.11
   NADPH + H+ + 4-Phospho-L-aspartate -> NADP + Phosphate + L-Aspartate4-semialdehyde  (cytosol)

3. L-Homoserine:NAD+ oxidoreductase (rxn01301_c0), EC 1.1.1.3
   NAD + L-Homoserine <-> NADH + H+ + L-Aspartate4-semialdehyde  (cytosol)
   Genes: bin34_IDBA_re-assembly_contigs.fa_assembly.RAST.CDS.1334 and bin34_IDBA_re-assembly_contigs.fa_assembly.RAST.CDS.1334_mRNA

4. L-Homoserine:NADP+ oxidoreductase (rxn01302_c0), EC 1.1.1.3
   NADP + L-Homoserine <-> NADPH + H+ + L-Aspartate4-semialdehyde  (cytosol)
   Genes: bin34_IDBA_re-assembly_contigs.fa_assembly.RAST.CDS.1334 and bin34_IDBA_re-assembly_contigs.fa_assembly.RAST.CDS.1334_mRNA

5. ATP:(R)-glycerate 3-phosphotransferase (rxn01102_c0), EC 2.7.1.31
   ATP + Glycerate -> ADP + H+ + 3-Phosphoglycerate  (cytosol)
   Genes: bin34_IDBA_re-assembly_contigs.fa_assembly.RAST.CDS.774_mRNA and bin34_IDBA_re-assembly_contigs.fa_assembly.RAST.CDS.774

6. 3-Phospho-D-glycerate:NAD+ 2-oxidoreductase (rxn01101_c0), EC 1.1.1.95
   NAD + 3-Phosphoglycerate <-> NADH + H+ + 3-Phosphonooxypyruvate  (cytosol)
   Genes: bin34_IDBA_re-assembly_contigs.fa_assembly.RAST.CDS.922_mRNA and bin34_IDBA_re-assembly_contigs.fa_assembly.RAST.CDS.179_mRNA and bin34_IDBA_re-assembly_contigs.fa_assembly.RAST.CDS.179 and bin34_IDBA_re-assembly_contigs.fa_assembly.RAST.CDS.922

7. 3-Phosphoserine:2-oxoglutarate aminotransferase (rxn02914_c0), EC 2.6.1.52
   2-Oxoglutarate + phosphoserine <-> L-Glutamate + 3-Phosphonooxypyruvate  (cytosol)
   Genes: bin34_IDBA_re-assembly_contigs.fa_assembly.RAST.CDS.296_mRNA and bin34_IDBA_re-assembly_contigs.fa_assembly.RAST.CDS.296

8. O-phospho-L-serine phosphohydrolase (rxn00420_c0), EC 3.1.3.3
   H2O + phosphoserine -> Phosphate + L-Serine  (cytosol)
   Genes: bin34_IDBA_re-assembly_contigs.fa_assembly.RAST.CDS.720 and bin34_IDBA_re-assembly_contigs.fa_assembly.RAST.CDS.538 and bin34_IDBA_re-assembly_contigs.fa_assembly.RAST.CDS.1411 and bin34_IDBA_re-assembly_contigs.fa_assembly.RAST.CDS.720_mRNA and bin34_IDBA_re-assembly_contigs.fa_assembly.RAST.CDS.538_mRNA and bin34_IDBA_re-assembly_contigs.fa_assembly.RAST.CDS.1411_mRNA

9. L-serine ammonia-lyase (rxn00165_c0), EC 4.3.1.17, 4.3.1.19
   L-Serine -> NH3 + Pyruvate  (cytosol)
   Genes: bin34_IDBA_re-assembly_contigs.fa_assembly.RAST.CDS.1059 and bin34_IDBA_re-assembly_contigs.fa_assembly.RAST.CDS.1059_mRNA

10. 5,10-Methylenetetrahydrofolate:glycine hydroxymethyltransferase (rxn00692_c0), EC 2.1.2.1
   H2O + Glycine + 5-10-Methylenetetrahydrofolate <-> L-Serine + Tetrahydrofolate  (cytosol)
   Genes: bin34_IDBA_re-assembly_contigs.fa_assembly.RAST.CDS.1258_mRNA and bin34_IDBA_re-assembly_contigs.fa_assembly.RAST.CDS.1792 and bin34_IDBA_re-assembly_contigs.fa_assembly.RAST.CDS.1258 and bin34_IDBA_re-assembly_contigs.fa_assembly.RAST.CDS.1792_mRNA

11. L-serine hydro-lyase [adding 1-C-(indol-3-yl)glycerol 3-phosphate; L-tryptophan and glyceraldehyde-3-phosphate-forming] (rxn01964_c0), EC 4.2.1.20
   L-Serine + Indoleglycerol phosphate -> H2O + L-Tryptophan + Glyceraldehyde3-phosphate  (cytosol)
   Genes: bin34_IDBA_re-assembly_contigs.fa_assembly.RAST.CDS.1914_mRNA and bin34_IDBA_re-assembly_contigs.fa_assembly.RAST.CDS.1914 and bin34_IDBA_re-assembly_contigs.fa_assembly.RAST.CDS.1913 and bin34_IDBA_re-assembly_contigs.fa_assembly.RAST.CDS.1913_mRNA

12. S-aminomethyldihydrolipoylprotein:(6S)-tetrahydrofolate aminomethyltransferase (ammonia-forming) (rxn06600_c0), EC 2.1.2.10
   Tetrahydrofolate + S-Aminomethyldihydrolipoylprotein -> NH3 + 5-10-Methylenetetrahydrofolate + Dihydrolipolprotein  (cytosol)
   Genes: bin34_IDBA_re-assembly_contigs.fa_assembly.RAST.CDS.633_mRNA and bin34_IDBA_re-assembly_contigs.fa_assembly.RAST.CDS.633 and bin34_IDBA_re-assembly_contigs.fa_assembly.RAST.CDS.632 and bin34_IDBA_re-assembly_contigs.fa_assembly.RAST.CDS.1989 and bin34_IDBA_re-assembly_contigs.fa_assembly.RAST.CDS.1989_mRNA and bin34_IDBA_re-assembly_contigs.fa_assembly.RAST.CDS.632_mRNA

13. dihydrolipoylprotein:NAD+ oxidoreductase (rxn06493_c0), EC 1.8.1.4
   NAD + Dihydrolipolprotein <-> NADH + H+ + Lipoylprotein  (cytosol)
   Genes: bin34_IDBA_re-assembly_contigs.fa_assembly.RAST.CDS.1830_mRNA and bin34_IDBA_re-assembly_contigs.fa_assembly.RAST.CDS.1830

14. glycine:lipoylprotein oxidoreductase (decarboxylating and acceptor-aminomethylating) (rxn06377_c0), EC 1.4.4.2
   Glycine + H+ + Lipoylprotein -> CO2 + S-Aminomethyldihydrolipoylprotein  (cytosol)
   Genes: bin34_IDBA_re-assembly_contigs.fa_assembly.RAST.CDS.634 and bin34_IDBA_re-assembly_contigs.fa_assembly.RAST.CDS.634_mRNA

15. O-phospho-L-homoserine phosphate-lyase (adding water;L-threonine-forming) (rxn01069_c0), EC 4.2.99.2, 4.2.3.1
   H2O + O-Phospho-L-homoserine -> Phosphate + L-Threonine  (cytosol)
   Genes: bin34_IDBA_re-assembly_contigs.fa_assembly.RAST.CDS.576 and bin34_IDBA_re-assembly_contigs.fa_assembly.RAST.CDS.576_mRNA

16. L-threonine ammonia-lyase (2-oxobutanoate-forming) (rxn00737_c0), EC 4.3.1.19
   L-Threonine -> NH3 + 2-Oxobutyrate  (cytosol)
   Genes: bin34_IDBA_re-assembly_contigs.fa_assembly.RAST.CDS.1059 and bin34_IDBA_re-assembly_contigs.fa_assembly.RAST.CDS.1059_mRNA

17. L-cystathionine cysteine-lyase (deaminating; 2-oxobutanoate-forming) (rxn00742_c0), EC 4.4.1.1
   H2O + Cystathionine -> NH3 + L-Cysteine + 2-Oxobutyrate  (cytosol)
   Genes: bin34_IDBA_re-assembly_contigs.fa_assembly.RAST.CDS.988 and bin34_IDBA_re-assembly_contigs.fa_assembly.RAST.CDS.988_mRNA

18. choline dehydrogenase (rxn10770_c0), EC 1.1.1.1
   NAD + Choline <-> NADH + H+ + Betaine aldehyde  (cytosol)
   Genes: bin34_IDBA_re-assembly_contigs.fa_assembly.RAST.CDS.635 and bin34_IDBA_re-assembly_contigs.fa_assembly.RAST.CDS.298 and bin34_IDBA_re-assembly_contigs.fa_assembly.RAST.CDS.298_mRNA and bin34_IDBA_re-assembly_contigs.fa_assembly.RAST.CDS.1462_mRNA and bin34_IDBA_re-assembly_contigs.fa_assembly.RAST.CDS.1462

19. Succinyl-CoA:glycine C-succinyl-transferase(decarboxylating) (rxn00599_c0), EC 2.3.1.37
   Glycine + H+ + Succinyl-CoA -> CoA + CO2 + 5-Aminolevulinate  (cytosol)

20. L-threonine acetaldehyde-lyase (glycine-forming) (rxn00541_c0), EC 4.1.2.5
   Glycine + Acetaldehyde -> L-Threonine  (cytosol)

Genes: bin34_IDBA_re-assembly_contigs.fa_assembly.RAST.CDS.1059, bin34_IDBA_re-assembly_contigs.fa_assembly.RAST.CDS.1059_mRNA, bin34_IDBA_re-assembly_contigs.fa_assembly.RAST.CDS.1830_mRNA, bin34_IDBA_re-assembly_contigs.fa_assembly.RAST.CDS.1830, bin34_IDBA_re-assembly_contigs.fa_assembly.RAST.CDS.1815_mRNA, bin34_IDBA_re-assembly_contigs.fa_assembly.RAST.CDS.1815, bin34_IDBA_re-assembly_contigs.fa_assembly.RAST.CDS.774_mRNA, bin34_IDBA_re-assembly_contigs.fa_assembly.RAST.CDS.774, bin34_IDBA_re-assembly_contigs.fa_assembly.RAST.CDS.1258_mRNA, bin34_IDBA_re-assembly_contigs.fa_assembly.RAST.CDS.1792, bin34_IDBA_re-assembly_contigs.fa_assembly.RAST.CDS.1258, bin34_IDBA_re-assembly_contigs.fa_assembly.RAST.CDS.1792_mRNA, bin34_IDBA_re-assembly_contigs.fa_assembly.RAST.CDS.1334, bin34_IDBA_re-assembly_contigs.fa_assembly.RAST.CDS.1334_mRNA, bin34_IDBA_re-assembly_contigs.fa_assembly.RAST.CDS.720, bin34_IDBA_re-assembly_contigs.fa_assembly.RAST.CDS.538, bin34_IDBA_re-assembly_contigs.fa_assembly.RAST.CDS.1411, bin34_IDBA_re-assembly_contigs.fa_assembly.RAST.CDS.720_mRNA, bin34_IDBA_re-assembly_contigs.fa_assembly.RAST.CDS.538_mRNA, bin34_IDBA_re-assembly_contigs.fa_assembly.RAST.CDS.1411_mRNA, bin34_IDBA_re-assembly_contigs.fa_assembly.RAST.CDS.576, bin34_IDBA_re-assembly_contigs.fa_assembly.RAST.CDS.576_mRNA, bin34_IDBA_re-assembly_contigs.fa_assembly.RAST.CDS.634, bin34_IDBA_re-assembly_contigs.fa_assembly.RAST.CDS.634_mRNA, bin34_IDBA_re-assembly_contigs.fa_assembly.RAST.CDS.922_mRNA, bin34_IDBA_re-assembly_contigs.fa_assembly.RAST.CDS.179_mRNA, bin34_IDBA_re-assembly_contigs.fa_assembly.RAST.CDS.179, bin34_IDBA_re-assembly_contigs.fa_assembly.RAST.CDS.922, bin34_IDBA_re-assembly_contigs.fa_assembly.RAST.CDS.633_mRNA, bin34_IDBA_re-assembly_contigs.fa_assembly.RAST.CDS.633, bin34_IDBA_re-assembly_contigs.fa_assembly.RAST.CDS.632, bin34_IDBA_re-assembly_contigs.fa_assembly.RAST.CDS.1989, bin34_IDBA_re-assembly_contigs.fa_assembly.RAST.CDS.1989_mRNA, bin34_IDBA_re-assembly_contigs.fa_assembly.RAST.CDS.632_mRNA, bin34_IDBA_re-assembly_contigs.fa_assembly.RAST.CDS.988, bin34_IDBA_re-assembly_contigs.fa_assembly.RAST.CDS.988_mRNA, bin34_IDBA_re-assembly_contigs.fa_assembly.RAST.CDS.635, bin34_IDBA_re-assembly_contigs.fa_assembly.RAST.CDS.298, bin34_IDBA_re-assembly_contigs.fa_assembly.RAST.CDS.298_mRNA, bin34_IDBA_re-assembly_contigs.fa_assembly.RAST.CDS.1462_mRNA, bin34_IDBA_re-assembly_contigs.fa_assembly.RAST.CDS.1462, bin34_IDBA_re-assembly_contigs.fa_assembly.RAST.CDS.1914_mRNA, bin34_IDBA_re-assembly_contigs.fa_assembly.RAST.CDS.1914, bin34_IDBA_re-assembly_contigs.fa_assembly.RAST.CDS.1913, bin34_IDBA_re-assembly_contigs.fa_assembly.RAST.CDS.1913_mRNA, bin34_IDBA_re-assembly_contigs.fa_assembly.RAST.CDS.296_mRNA, bin34_IDBA_re-assembly_contigs.fa_assembly.RAST.CDS.296